One subsystem of Phycisphaera-mikurensis (paromita98/RECONSTRUCTION-OF-GENOME-SCALE-METABOLIC-MODEL), a genome-scale metabolic model of Phycisphaera mikurensis: 3 reactions and 2 genes.

1. 3-Phospho-D-glycerate:NAD+ 2-oxidoreductase, EC 1.1.1.95
   NAD + 3-Phosphoglycerate ⇌ H+ + NADH + 3-Phosphonooxypyruvate  (cytosol)
   Genes: NC_017080_1_666674_668302

2. 3-Phosphoserine:2-oxoglutarate aminotransferase, EC 2.6.1.52
   2-Oxoglutarate + phosphoserine ⇌ L-Glutamate + 3-Phosphonooxypyruvate  (cytosol)
   Genes: NC_017080_1_2283149_2282079

3. O-Phospho-4-hydroxy-L-threonine:2-oxoglutarate aminotransferase, EC 2.6.1.52
   2-Oxoglutarate + 4-(Phosphonooxy)-threonine ⇌ L-Glutamate + 2-Oxo-3-hydroxy-4-phosphobutanoate  (cytosol)
   Genes: NC_017080_1_2283149_2282079

Genes: NC_017080_1_666674_668302, NC_017080_1_2283149_2282079

Subsystem: L-serine biosynthesis I